# Cardiolipin Biosynthesis CL(8:0/14:0/20:0/i-22:0) (SMP0230284)

Organism: Homo sapiens
Category: Metabolite Pathway / Metabolic

## Summary
Cardiolipin (CL) is an important component of the inner mitochondrial membrane where it constitutes about 20% of the total lipid composition. It is essential for the optimal function of numerous enzymes that are involved in mitochondrial energy metabolism (Wikipedia). Cardiolipin biosynthesis occurs mainly in the mitochondria, but there also exists an alternative synthesis route for CDP-diacylglycerol that takes place in the endoplasmic reticulum. This second route may supplement this pathway. All membrane-localized enzymes are coloured dark green in the image. First, dihydroxyacetone phosphate (or glycerone phosphate) from glycolysis is used by the cytosolic enzyme glycerol-3-phosphate dehydrogenase [NAD(+)] to synthesize sn-glycerol 3-phosphate. Second, the mitochondrial outer membrane enzyme glycerol-3-phosphate acyltransferase esterifies an acyl-group to the sn-1 position of sn-glycerol 3-phosphate to form 1-acyl-sn-glycerol 3-phosphate (lysophosphatidic acid or LPA). Third, the enzyme 1-acyl-sn-glycerol-3-phosphate acyltransferase converts LPA into phosphatidic acid (PA or 1,2-diacyl-sn-glycerol 3-phosphate) by esterifying an acyl-group to the sn-2 position of the glycerol backbone. PA is then transferred to the inner mitochondrial membrane to continue cardiolipin synthesis. Fourth, magnesium-dependent phosphatidate cytidylyltransferase catalyzes the conversion of PA into CDP-diacylglycerol. Fifth, CDP-diacylglycerol--glycerol-3-phosphate 3-phosphatidyltransferase synthesizes phosphatidylglycerophosphate (PGP). Sixth, phosphatidylglycerophosphatase and protein-tyrosine phosphatase dephosphorylates PGP to form phosphatidylglycerol (PG). Last, cardiolipin synthase catalyzes the synthesis of cardiolipin by transferring a phosphatidyl group from a second CDP-diacylglycerol to PG. It requires a divalent metal cation cofactor.

## Reactions among these elements
1. Dihydroxyacetone phosphate + NADH => Glycerol 3-phosphate + NAD; enzyme: Glycerol-3-phosphate dehydrogenase [NAD(+)], cytoplasmic (GPD1)
2. Octanoyl-CoA + Glycerol 3-phosphate => Coenzyme A + LysoPA(8:0/0:0); enzyme: Glycerol-3-phosphate acyltransferase (GPAM)
3. LysoPA(8:0/0:0) + Tetradecanoyl-CoA  => Coenzyme A + PA(8:0/14:0); enzyme: 1-Acyl-sn-glycerol-3-phosphate acyltransferase epsilon

## Proteins
Glycerol-3-phosphate dehydrogenase [NAD(+)], cytoplasmic (GPD1, P21695); 1-Acyl-sn-glycerol-3-phosphate acyltransferase epsilon (AGPAT5, Q9NUQ2); Phosphatidate cytidylyltransferase 2 (CDS2, O95674); CDP-diacylglycerol--glycerol-3-phosphate 3-phosphatidyltransferase, mitochondrial (PGS1, Q32NB8); Phosphatidylglycerophosphatase and protein-tyrosine phosphatase 1 (PTPMT1, Q8WUK0); Cardiolipin synthase (CRLS1, Q9UJA2); Glycerol-3-phosphate acyltransferase

## Genes in the diagram
GPAM

## Metabolites
Coenzyme A; Cytidine monophosphate; Cytidine triphosphate; Dihydroxyacetone phosphate; Glycerol 3-phosphate; Hydrogen Ion; LysoPA(8:0/0:0); NAD; NADH; Octanoyl-CoA; PA(8:0/14:0); PG(16:0/16:0); Phosphate; Pyrophosphate; Tetradecanoyl-CoA ; Water

## References
PMID 16678169, PMID 21173190, PMID 22409430, PMID 16460752, PMID 24549054, PMID 7772607, PMID 14702039, PMID 17974005